Dialister invisus DSM 15470 (cgj-tang/MAMBO_MCMC_run): Exchange/demand reaction
Organism: Dialister invisus DSM 15470
7 reactions and 106 genes.
The model file names no subsystems; reactions are grouped by the subsystem or pathway that their identifiers have in BiGG, VMH, KEGG or MetaCyc, so a group may be only a fragment of its pathway.

- ATP + H2O => ADP + H+ + phosphate in the cytosol. DM atp(c), no gene assigned.
- => DNA replication in the cytosol. DNA replication, encoded by g.2571.peg.1286 and Unknown and g.2571.peg.1883 and g.2571.peg.1306 and Unknown and Unknown and g.2571.peg.1693 and g.2571.peg.935 and g.2571.peg.1529 and Unknown and (g.2571.peg.1912 or g.2571.peg.1123 or g.2571.peg.1931) and g.2571.peg.1577 and g.2571.peg.1560 and Unknown and g.2571.peg.131 and g.2571.peg.1015 and g.2571.peg.724 and g.2571.peg.1949 and g.2571.peg.1571 and g.2571.peg.1692 and Unknown and Unknown and g.2571.peg.1299.
- => Protein biosynthesis in the cytosol. Protein biosynthesis, encoded by g.2571.peg.1932 and g.2571.peg.1621 and g.2571.peg.1505 and g.2571.peg.1098 and g.2571.peg.1062 and g.2571.peg.1082 and g.2571.peg.1405 and g.2571.peg.700 and g.2571.peg.1223 and g.2571.peg.1752 and g.2571.peg.1003 and g.2571.peg.1212 and Unknown and g.2571.peg.1420 and g.2571.peg.1713 and g.2571.peg.1541 and g.2571.peg.500 and g.2571.peg.1316 and g.2571.peg.1626 and g.2571.peg.1197 and g.2571.peg.1859 and g.2571.peg.1007 and g.2571.peg.873 and g.2571.peg.1419 and g.2571.peg.1602 and (g.2571.peg.1817 or g.2571.peg.1421) and g.2571.peg.1035 and g.2571.peg.1452 and g.2571.peg.1879 and g.2571.peg.12 and g.2571.peg.1149 and g.2571.peg.1514 and g.2571.peg.616 and g.2571.peg.1317 and g.2571.peg.901 and g.2571.peg.1867 and g.2571.peg.1002 and g.2571.peg.1681 and g.2571.peg.1142 and g.2571.peg.1722 and g.2571.peg.1283 and g.2571.peg.1253 and g.2571.peg.1127 and g.2571.peg.689 and g.2571.peg.1796 and g.2571.peg.645 and g.2571.peg.675 and g.2571.peg.1527 and g.2571.peg.1052 and g.2571.peg.1381 and g.2571.peg.581 and g.2571.peg.1818 and g.2571.peg.4 and g.2571.peg.1676 and g.2571.peg.1786 and g.2571.peg.1122 and g.2571.peg.570 and g.2571.peg.1575 and g.2571.peg.1349 and g.2571.peg.109 and g.2571.peg.205 and g.2571.peg.1612 and Unknown and g.2571.peg.1148 and g.2571.peg.1884 and g.2571.peg.1653 and g.2571.peg.384 and g.2571.peg.1107 and g.2571.peg.167 and g.2571.peg.430 and g.2571.peg.324 and g.2571.peg.578 and g.2571.peg.1233 and g.2571.peg.1537 and g.2571.peg.742 and g.2571.peg.1804 and g.2571.peg.1684.
- => RNA transcription in the cytosol. RNA transcription, encoded by Unknown and Unknown and Unknown and g.2571.peg.321 and g.2571.peg.1153 and g.2571.peg.1568 and g.2571.peg.1425 and Unknown and g.2571.peg.454 and g.2571.peg.282 and (g.2571.peg.801 or g.2571.peg.1462) and (g.2571.peg.1165 or g.2571.peg.1650) and g.2571.peg.1257.
Boundary reactions, cytosol, both ways: 4,5-dihydroxy-2,3-pentanedione.
Boundary reactions, cytosol, leaves the system: L-homocysteine.
Boundary reactions, extracellular, leaves the system: Lead.